AGORA2 Parabacteroides sp HGS0025: Arginine and proline metabolism
Organism: Parabacteroides sp HGS0025
16 reactions and 14 genes.
Reactions are grouped by the subsystem they have in other AGORA2 strains.

1. arginine decarboxylase, EC 4.1.1.19
   L-arginine + proton -> agmatinium(2+) + Carbon dioxide  (cytoplasm)
   Genes: HMPREF1212_RS08235

2. Agmantine deiminase, EC 3.5.3.12
   agmatinium(2+) + Water -> N-Carbamoylputrescine + Ammonium  (cytoplasm)
   Genes: HMPREF1212_RS14535

3. N-Carbamoylputrescine amidase, EC 3.5.1.53
   Water + 2 proton + N-Carbamoylputrescine -> Carbon dioxide + Ammonium + Putrescine  (cytoplasm)
   Genes: HMPREF1212_RS14530

4. carboxyspermidine:NADP+ oxidoreductase, EC 1.5.1.43
   L-Aspartate 4-semialdehyde + Nicotinamide adenine dinucleotide phosphate - reduced + Putrescine <-> Carboxyspermidine + Water + Nicotinamide adenine dinucleotide phosphate  (cytoplasm)
   Genes: HMPREF1212_RS06830

5. carboxyspermidine decarboxylase, EC 4.1.1, 4.1.1.96
   Carboxyspermidine + 2 proton -> Carbon dioxide + Spermidine  (cytoplasm)
   Genes: HMPREF1212_RS10670

6. Spermidine acetyltransferase, EC 2.3.1.57
   Acetyl-CoA + Spermidine -> N(1)-acetylspermidinium(2+) + Coenzyme A + proton  (cytoplasm)
   Genes: HMPREF1212_RS12555

7. Spermidine acetyltransferase (N8), EC 2.3.1.57, 2.6.1.29
   Acetyl-CoA + Spermidine -> Coenzyme A + proton + N(8)-acetylspermidinium(2+)  (cytoplasm)
   Genes: HMPREF1212_RS12555

8. 2-dehydro-3-deoxy-phosphogluconate aldolase, EC 4.1.2.14
   4-hydroxy-2-oxoglutarate(2-) <-> glyoxylate + Pyruvate  (cytoplasm)
   Genes: HMPREF1212_RS22835 and HMPREF1212_RS22835

9. 5-Methylthioribose-1-Phosphate Isomerase, EC 5.3.1.23
   5-Methylthio-5-deoxy-D-ribose 1-phosphate <-> 5-Methylthio-5-deoxy-D-ribulose 1-phosphate  (cytoplasm)
   Genes: HMPREF1212_RS23665

10. ornithine cyclodeaminase, EC 4.3.1.12
   Ornithine -> Ammonium + L-proline  (cytoplasm)
   Genes: HMPREF1212_RS06770

11. L-ProlineNADP+ 5-oxidoreductase, EC 1.5.1.2
   Nicotinamide adenine dinucleotide phosphate + L-proline <-> 1-Pyrroline-5-carboxylate + 2 proton + Nicotinamide adenine dinucleotide phosphate - reduced  (cytoplasm)
   Genes: HMPREF1212_RS17045

12. L-ProlineNAD+ 5-Oxidoreductase, EC 1.5.1.2, 1.5.99.8
   Nicotinamide adenine dinucleotide + L-proline -> 1-Pyrroline-5-carboxylate + 2 proton + Nicotinamide adenine dinucleotide - reduced  (cytoplasm)
   Genes: HMPREF1212_RS17045

13. ornithine transaminase, EC 2.6.1.13
   2-Oxoglutarate + Ornithine -> L-Glutamate 5-semialdehyde + L-glutamate  (cytoplasm)
   Genes: HMPREF1212_RS00540

14. Glutamate-5-semialdehyde dehydrogenase, reversible, EC 1.2.1.41
   L-Glutamate 5-phosphate + proton + Nicotinamide adenine dinucleotide phosphate - reduced <-> L-Glutamate 5-semialdehyde + Nicotinamide adenine dinucleotide phosphate + hydrogenphosphate  (cytoplasm)
   Genes: HMPREF1212_RS23240

15. glutamate 5-kinase, EC 2.7.2.11
   ATP + L-glutamate -> ADP + L-Glutamate 5-phosphate  (cytoplasm)
   Genes: HMPREF1212_RS23235

16. N-succinyl-L-ornithine transcarbamylase, EC 2.1.3.11
   Carbamoyl phosphate + N2-Succinyl-L-ornithine -> hydrogenphosphate + N-succinyl-L-citrulline  (cytoplasm)
   Genes: HMPREF1212_RS23300